One subsystem of Model Exported from COBRA Toolbox (hongzhonglu/yeast_GEM_multi_omics_analysis), a genome-scale metabolic model of Saccharomyces cerevisiae S288C: 12 reactions and 10 genes.

1. hypotaurine:NAD+ oxidoreductase
   H2O + NAD + hypotaurine -> H+ + NADH + taurine  (cytoplasm)

2. FMNH2-dependent alkanesulfonate monooxygenase
   FMNH2 + oxygen + 2-hydroxyethane-1-sulfonate -> FMN + glycolaldehyde + 2 H+ + H2O + sulphite  (cytoplasm)

3. sulfite reductase (NADPH2)
   4 H+ + 3 NADPH + sulphite -> 3 H2O + hydrogen sulfide + 3 NADP(+)  (cytoplasm)
   Genes: MET10 and MET5
   Note: model.S(601,786) curated (PR #222)

4. Hydrogen sulfide oxidation
   hydrogen sulfide + 2 oxygen -> H+ + sulphate  (cytoplasm)
   Note: added after the Biolog update (PR #149); general sulfur metabolism_S Source

5. sulfate adenylyltransferase (ADP)
   ADP + H+ + sulphate -> 5'-adenylyl sulfate + phosphate  (cytoplasm)
   Genes: APA1

6. adenylyl-sulfate kinase
   5'-adenylyl sulfate + ATP -> 3'-phospho-5'-adenylyl sulfate + ADP + H+  (cytoplasm)
   Genes: MET14

7. phosphoadenylyl-sulfate reductase (thioredoxin)
   3'-phospho-5'-adenylyl sulfate + TRX1 -> adenosine 3',5'-bismonophosphate + H+ + sulphite + TRX1 disulphide  (cytoplasm)
   Genes: (TRX2 and MET16) or (TRX1 and MET16)
   Note: model.S(601,680) curated (PR #222)

8. 3',5'-bisphosphate nucleotidase
   adenosine 3',5'-bismonophosphate + H2O -> AMP + phosphate  (cytoplasm)
   Genes: MET22

9. 3-mercaptopyruvate sulfurtransferase
   TRX1 + 3-mercaptopyruvate <-> hydrogen sulfide + pyruvate + TRX1 disulphide  (cytoplasm)
   Genes: TUM1
   Note: Sulfur volatiles curation (PR #296)

10. trithionate thiosulfohydrolase
   H2O + trithionate <-> sulphate + thiosulfate  (cytoplasm)
   Note: Sulfur volatiles curation (PR #296)

11. L-cysteine hydrogen-sulfide-lyase (deaminating; pyruvate-forming)
   H2O + L-cysteine <-> ammonium + pyruvate + hydrogen sulfide  (cytoplasm)
   Genes: IRC7
   Note: Sulfur volatiles curation (PR #296)

12. L-cysteine:2-oxoglutarate aminotransferase
   2-oxoglutarate + L-cysteine <-> L-glutamate + 3-mercaptopyruvate  (cytoplasm)
   Note: Sulfur volatiles curation (PR #296)

Subsystem: Sulfur metabolism